One subsystem of AGORA2 Salmonella enterica subsp salamae str 3588 07, a genome-scale metabolic model of Salmonella enterica subsp salamae str 3588 07, version 2.01: 30 reactions and 63 genes.

1. ATP:D-allose 6-phosphotransferase
   D-Allose + ATP ⇌ ADP + D-Allose 6-phosphate + H+  (cytosol)
   Genes: WP_000291323.1

2. alpha-D-mannosyl-3-phosphoglycerate phosphohydrolase
   2-(alpha-D-Mannosyl)-3-phosphoglycerate + H2O ⇌ H+ + 2(alpha-D-Mannosyl)-D-glycerate + phosphate  (cytosol)
   Genes: WP_042779960.1

3. D-Fructose 2-phosphate phosphatase
   beta-D-Fructose 2-phosphate + H2O ⇌ D-Fructose + H+ + phosphate  (cytosol)
   Genes: WP_000830102.1

4. Hexokinase (D-Fructose:ATP), EC 2.7.1.1, 2.7.1.4
   ATP + D-Fructose → ADP + D-Fructose 6-phosphate + H+  (cytosol)
   Genes: WP_001219258.1

5. ADP:D-fructose-6-phosphate 1-phosphotransferase
   ADP + D-Fructose 6-phosphate ⇌ AMP + D-Fructose 1,6-bisphosphate + H+  (cytosol)
   Genes: SASAL_RS12780 or WP_000350271.1 or WP_000844726.1 or WP_001804188.1 or SASAL_RS11440 or WP_000834148.1 or SASAL_RS11850

6. mannitol-1-phosphate 5-dehydrogenase, EC 1.1.1.17
   D-Mannitol 1-phosphate + NAD+ ⇌ D-Fructose 6-phosphate + H+ + NADH  (cytosol)
   Genes: (SASAL_RS12355 or WP_000645399.1) or (WP_000645399.1 or SASAL_RS12355)

7. Mannose-6-Phosphate Isomerase, EC 5.3.1.8
   D-Mannose 6-phosphate ⇌ D-Fructose 6-phosphate  (cytosol)
   Genes: SASAL_RS25095 or SASAL_RS23940 or SASAL_RS00980 or WP_001170628.1

8. sorbitol-6-phosphate dehydrogenase, EC 1.1.1.140
   NAD+ + D-Sorbitol 6-phosphate ⇌ D-Fructose 6-phosphate + H+ + NADH  (cytosol)
   Genes: SASAL_RS17195 or SASAL_RS17195

9. Ketohexokinase, EC 2.7.1.3
   ATP + D-Fructose → ADP + D-Fructose 1-phosphate + H+  (cytosol)
   Genes: SASAL_RS10280

10. D-Fructose 1-Phosphate D-Glyceraldehyde-3-Phosphate-Lyase, EC 4.1.2.13
   D-Fructose 1-phosphate ⇌ Dihydroxyacetone phosphate + D-Glyceraldehyde  (cytosol)
   Genes: SASAL_RS16065

11. L-fuculose 1-phosphate aldolase, EC 4.1.2.17
   L-Fuculose 1-phosphate ⇌ Dihydroxyacetone phosphate + (S)-lactaldehyde  (cytosol)
   Genes: SASAL_RS16550 or SASAL_RS14550

12. Rhamnulose-1-phosphate aldolase, EC 4.1.2.19
   L-Rhamnulose 1-phosphate ⇌ Dihydroxyacetone phosphate + (S)-lactaldehyde  (cytosol)
   Genes: SASAL_RS10665 or WP_001179689.1

13. Triokinase, EC 2.7.1.28
   ATP + D-Glyceraldehyde → ADP + Glyceraldehyde 3-phosphate + H+  (cytosol)
   Genes: SASAL_RS16625 or SASAL_RS05115 or SASAL_RS18250 or WP_000706322.1 or WP_000706469.1

14. xylose isomerase, EC 5.3.1.5
   D-glucose ⇌ D-Fructose  (cytosol)
   Genes: (WP_001149561.1 or SASAL_RS12470) or (WP_000790021.1 or SASAL_RS09900)

15. ATP:erythritol 4-phosphotransferase
   ATP + Erythritol ⇌ ADP + D-Erythritol 4-phosphate  (cytosol)
   Genes: SASAL_RS10525 or WP_000136809.1

16. Fructose-2, 6-Bisphosphate 2-Phosphatase, EC 3.1.3.46
   beta-D-fructofuranose 2,6-bisphosphate(4-) + H2O → D-Fructose 6-phosphate + phosphate  (cytosol)
   Genes: SASAL_RS07525 or SASAL_RS05270 or SASAL_RS10405

17. L-fucose isomerase, EC 5.3.1.25
   L-fucose ⇌ L-fuculose  (cytosol)
   Genes: SASAL_RS16540 or WP_000724122.1

18. L-fuculokinase, EC 2.7.1.51
   ATP + L-fuculose → ADP + L-Fuculose 1-phosphate + H+  (cytosol)
   Genes: SASAL_RS16535 or WP_000806788.1

19. Fucokinase, EC 2.7.1.52
   ATP + L-fucose → ADP + L-Fucose 1-phosphate + H+  (cytosol)
   Genes: WP_000091249.1 or SASAL_RS19670

20. Hexokinase (D-Mannose:ATP), EC 2.7.1.1, 2.7.1.7
   ATP + D-Mannose → ADP + H+ + D-Mannose 6-phosphate  (cytosol)

21. Phosphomannomutase, EC 5.4.2.8
   D-Mannose 1-phosphate ⇌ D-Mannose 6-phosphate  (cytosol)
   Genes: SASAL_RS03785 or SASAL_RS25100

22. Mannose-1-Phosphate Guanylyltransferase (GDP), EC 2.7.7.22
   GDP + H+ + D-Mannose 1-phosphate → GDP-alpha-D-mannose(2-) + phosphate  (cytosol)
   Genes: (SASAL_RS25095 or SASAL_RS00980) or (SASAL_RS00980 or SASAL_RS25095)

23. GDP-D-Mannose Dehydratase, EC 4.2.1.47
   GDP-alpha-D-mannose(2-) → GDP-4-dehydro-6-deoxy-alpha-D-mannose(2-) + H2O  (cytosol)
   Genes: WP_001044798.1 or WP_000048157.1 or SASAL_RS20125 or SASAL_RS25075 or SASAL_RS00800 or SASAL_RS00810 or SASAL_RS20185

24. GDP-L-Fucose Synthase, EC 1.1.1.271
   GDP-4-dehydro-6-deoxy-alpha-D-mannose(2-) + H+ + NADPH → GDP-L-fucose(2-) + NADP+  (cytosol)
   Genes: SASAL_RS25080

25. Alpha-galactosidase (EC 3.2.1.22)
   H2O + mannotriose (beta-1,4) ⇌ D-Galactose + Melibiose  (cytosol)
   Genes: SASAL_RS09395

26. L-rhamnose isomerase, EC 5.3.1.14
   L-Rhamnose ⇌ L-Rhamnulose  (cytosol)
   Genes: (SASAL_RS10660 or WP_000211459.1) or (WP_000211459.1 or SASAL_RS10660)

27. rhamnulokinase, EC 2.7.1.5
   ATP + L-Rhamnulose → ADP + H+ + L-Rhamnulose 1-phosphate  (cytosol)
   Genes: WP_000143952.1 or SASAL_RS10655

28. D-Sorbitol Dehydrogenase (D-Fructose Producing), EC 1.1.1.14, 1.1.1.15
   NAD+ + D-glucitol → D-Fructose + H+ + NADH  (cytosol)

29. salicylaldehyde:NAD+ oxidoreductase
   H2O + NAD+ + Salicylaldehyde ⇌ 2 H+ + NADH + Salicylic acid, o-Hydroxybenzoic acid  (cytosol)
   Genes: WP_001289149.1 or SASAL_RS13105 or WP_000799941.1

30. L-sorbose 1-phosphate reductase, EC 1.1.1.-
   NADPH + L-Sorbose 1-phosphate ⇌ NADP+ + D-Sorbitol 6-phosphate  (cytosol)
   Genes: WP_000853176.1

Genes: WP_000291323.1, SASAL_RS12780, WP_000350271.1, WP_000844726.1, WP_001804188.1, SASAL_RS11440, WP_000834148.1, SASAL_RS11850, WP_042779960.1, WP_000830102.1, SASAL_RS10525, WP_000136809.1, SASAL_RS16065, SASAL_RS07525, SASAL_RS05270, SASAL_RS10405, SASAL_RS16540, WP_000724122.1, SASAL_RS16535, WP_000806788.1, SASAL_RS16550, SASAL_RS14550, WP_000091249.1, SASAL_RS19670, SASAL_RS25080, WP_001044798.1, WP_000048157.1, SASAL_RS20125, SASAL_RS25075, SASAL_RS00800, SASAL_RS00810, SASAL_RS20185, WP_001219258.1, SASAL_RS10280, SASAL_RS12355, WP_000645399.1, SASAL_RS25095, SASAL_RS00980, SASAL_RS23940, WP_001170628.1, SASAL_RS09395, SASAL_RS03785, SASAL_RS25100, SASAL_RS10660, WP_000211459.1, WP_000143952.1, SASAL_RS10655, SASAL_RS10665, WP_001179689.1, SASAL_RS17195, WP_001289149.1, SASAL_RS13105, WP_000799941.1, WP_000853176.1, SASAL_RS16625, SASAL_RS05115, SASAL_RS18250, WP_000706322.1, WP_000706469.1, WP_001149561.1, SASAL_RS12470, WP_000790021.1, SASAL_RS09900

Subsystem: Fructose and mannose metabolism